One subsystem of Recon2.2_FBC_trimmed_final (PhysiCelldFBA/dfba_sbml_models), a genome-scale metabolic model of an organism or community that the file does not name: 89 reactions and 9 genes.
The model file names no subsystems; reactions are grouped by the subsystem or pathway that their identifiers have in BiGG, VMH, KEGG or MetaCyc, so a group may be only a fragment of its pathway.

1. acetoacetate intracellular transport unknown mechanism
   acetoacetate [peroxisome] → acetoacetate [cytoplasm]

2. fatty acid intracellular transport
   (7Z,10Z,13Z,16Z)-docosatetraenoyl-CoA(4-) [cytoplasm] → (7Z,10Z,13Z,16Z)-docosatetraenoyl-CoA(4-) [peroxisome]

3. AMP transporter, peroxisome
   AMP(2-) [cytoplasm] ⇌ AMP(2-) [peroxisome]

4. fatty acid intracellular transport
   icosanoyl-CoA [cytoplasm] → icosanoyl-CoA [peroxisome]

5. fatty acid intracellular transport
   arachidonoyl-CoA(4-) [cytoplasm] ⇌ arachidonoyl-CoA(4-) [peroxisome]

6. ATP transporter, peroxisomal
   ATP(4-) [cytoplasm] ⇌ ATP(4-) [peroxisome]

7. fatty acid intracellular transport
   docosahexaenoyl-CoA(4-) [peroxisome] → docosahexaenoyl-CoA(4-) [cytoplasm]

8. fatty acid intracellular transport
   (7Z,10Z,13Z,16Z,19Z)-docosapentaenoyl-CoA(4-) [cytoplasm] → (7Z,10Z,13Z,16Z,19Z)-docosapentaenoyl-CoA(4-) [peroxisome]

9. CO2 peroxisomal transport
   CO2 [peroxisome] → CO2 [cytoplasm]

10. coenzyme A transport, peroxisomal
   coenzyme A(4-) [cytoplasm] ⇌ coenzyme A(4-) [peroxisome]

11. esterification of of hexanoylcoa for transport  into cytosol
   (R)-carnitine + hexanoyl-CoA(4-) ⇌ O-hexanoylcarnitine + coenzyme A(4-)  (peroxisome)
   Genes: HGNC_2366

12. transport of hexanoylcarnitine into cytosol
   O-hexanoylcarnitine [peroxisome] ⇌ O-hexanoylcarnitine [cytoplasm]
   Genes: HGNC_1421

13. carnitine transport peroxisome to mitochondria
   O-(4,8-dimethylnonanoyl)carnitine [peroxisome] ⇌ O-(4,8-dimethylnonanoyl)carnitine [mitochondrion]

14. bile acid intracellular transport
   glycochenodeoxycholate [peroxisome] → glycochenodeoxycholate [cytoplasm]

15. lipid, flip-flop intracellular transport
   3alpha,7alpha-dihydroxy-5beta-cholestan-26-oic acid [mitochondrion] ⇌ 3alpha,7alpha-dihydroxy-5beta-cholestan-26-oic acid [peroxisome]

16. FADH2 transporter, peroxisomal
   FADH2(2-) [cytoplasm] ⇌ FADH2(2-) [peroxisome]

17. FAD transporter, peroxisomal
   FAD [cytoplasm] ⇌ FAD [peroxisome]

18. lipid, flip-flop intracellular transport
   2-trans,6-trans-farnesyl diphosphate(3-) [peroxisome] ⇌ 2-trans,6-trans-farnesyl diphosphate(3-) [cytoplasm]

19. lipid, flip-flop intracellular transport
   2-trans,6-trans-farnesyl diphosphate(3-) [peroxisome] ⇌ 2-trans,6-trans-farnesyl diphosphate(3-) [endoplasmic reticulum]

20. bile acid intracellular transport
   glycocholate [peroxisome] → glycocholate [cytoplasm]

21. glyoxylate transport, peroxisomal
   glyoxylate [peroxisome] → glyoxylate [cytoplasm]

22. glycolate transport into peroxisome
   glycolate [cytoplasm] → glycolate [peroxisome]

23. glycine passive transport to peroxisome
   glycine [cytoplasm] ⇌ glycine [peroxisome]

24. hydrogen peroxide peroxisomal transport via diffusion
   hydrogen peroxide [cytoplasm] ⇌ hydrogen peroxide [peroxisome]

25. H2O transport, peroxisomal
   H2O [cytoplasm] ⇌ H2O [peroxisome]

26. hdd2coa intracellular transport
   (E)-hexadec-2-enoyl-CoA(4-) [cytoplasm] ⇌ (E)-hexadec-2-enoyl-CoA(4-) [peroxisome]

27. Hydroxymethylglutaryl-CoA reversible peroxisomal transport
   (3S)-3-hydroxy-3-methylglutaryl-CoA [cytoplasm] ⇌ (3S)-3-hydroxy-3-methylglutaryl-CoA [peroxisome]

28. hydroxypyruate transport, peroxisomal
   3-hydroxypyruvate [peroxisome] → 3-hydroxypyruvate [cytoplasm]

29. H transporter, peroxisome
   H+ [cytoplasm] ⇌ H+ [peroxisome]

30. hypoxanthine diffusion in peroxisome
   hypoxanthine [cytoplasm] → hypoxanthine [peroxisome]

31. Isopentenyl diphosphate transport (peroxisome)
   isopentenyl diphosphate(3-) [peroxisome] ⇌ isopentenyl diphosphate(3-) [cytoplasm]

32. fatty acid intracellular transport
   tetracosanoyl-CoA(4-) [peroxisome] → tetracosanoyl-CoA(4-) [cytoplasm]

33. NADH transporter, peroxisome
   NADH(2-) [cytoplasm] → NADH(2-) [peroxisome]

34. NADPH transporter, peroxisome
   NADPH(4-) [cytoplasm] → NADPH(4-) [peroxisome]

35. NADP transporter, peroxisome
   NADP(3-) [peroxisome] → NADP(3-) [cytoplasm]

36. sodium transport via diffusion (perioxisome)
   sodium(1+) [cytoplasm] ⇌ sodium(1+) [peroxisome]

37. ammonia peroxisomal transport
   ammonium [peroxisome] → ammonium [cytoplasm]

38. fatty acid intracellular transport
   (15Z)-tetracosenoyl-CoA(4-) [cytoplasm] ⇌ (15Z)-tetracosenoyl-CoA(4-) [peroxisome]

39. O2  transport, peroxisomal
   dioxygen [cytoplasm] ⇌ dioxygen [peroxisome]

40. fatty acid intracellular transport
   octanoyl-CoA(4-) [cytoplasm] ⇌ octanoyl-CoA(4-) [peroxisome]

41. fatty acid intracellular transport
   oleoyl-CoA(4-) [cytoplasm] ⇌ oleoyl-CoA(4-) [peroxisome]

42. oxalate transport out of peroxisome
   oxalate(2-) [peroxisome] → oxalate(2-) [cytoplasm]

43. Diphosphate transporter, peroxisome
   diphosphate(3-) [cytoplasm] ⇌ diphosphate(3-) [peroxisome]

44. pristanal peroxisomal transport
   Pristanal c [peroxisome] → Pristanal c [cytoplasm]

45. prist peroxisomal transport
   pristanic acid [peroxisome] ⇌ pristanic acid [cytoplasm]

46. Sterol carrier protein 2
   4,8 dimethylnonanoyl-CoA [cytoplasm] ⇌ 4,8 dimethylnonanoyl-CoA [peroxisome]
   Genes: HGNC_10606

47. L-serine transport, peroxisomal
   L-serine [cytoplasm] → L-serine [peroxisome]

48. bile acid intracellular transport
   taurocholate [peroxisome] ⇌ taurocholate [cytoplasm]

49. bile acid intracellular transport
   taurochenodeoxycholate [peroxisome] ⇌ taurochenodeoxycholate [cytoplasm]

50. lipid, flip-flop intracellular transport
   3alpha,7alpha,12alpha-trihydroxy-5beta-cholestan-26-oic acid [mitochondrion] → 3alpha,7alpha,12alpha-trihydroxy-5beta-cholestan-26-oic acid [peroxisome]

51. fatty acid intracellular transport
   (5Z,8Z,11Z,14Z,17Z)-icosapentaenoyl-CoA(4-) [cytoplasm] ⇌ (5Z,8Z,11Z,14Z,17Z)-icosapentaenoyl-CoA(4-) [peroxisome]

52. urate export from peroxisome
   7,9-dihydro-1H-purine-2,6,8(3H)-trione [peroxisome] → 7,9-dihydro-1H-purine-2,6,8(3H)-trione [cytoplasm]

53. xanthine diffusion in peroxisome
   9H-xanthine [cytoplasm] → 9H-xanthine [peroxisome]

54. Neurotransmitter:Sodium Symporter (NSS) TCDB:2.A.22.3.3
   taurine [cytoplasm] → taurine [peroxisome]
   Genes: HGNC_11052

55. MCT 1 Transport reaction
   (R)-mevalonate [cytoplasm] → (R)-mevalonate [peroxisome]
   Genes: HGNC_10922

56. Facilitated diffusion
   C20:4 carnitine [cytoplasm] + (R)-carnitine [endoplasmic reticulum] → C20:4 carnitine [endoplasmic reticulum] + (R)-carnitine [cytoplasm]

57. carnitine-propcarnitine carrier, peroxisomal
   (R)-carnitine [cytoplasm] + O-propanoylcarnitine [peroxisome] → (R)-carnitine [peroxisome] + O-propanoylcarnitine [cytoplasm]

58. esterification of butyrylcoa to butyrylcarnitine for transport
   butyryl-CoA(4-) + (R)-carnitine → O-butanoylcarnitine + coenzyme A(4-)  (peroxisome)
   Genes: HGNC_2366

59. transport of bytyrylcarnitine from peroxisomes
   O-butanoylcarnitine [peroxisome] → O-butanoylcarnitine [cytoplasm]
   Genes: HGNC_1421

60. Facilitated diffusion
   O-malonylcarnitine [cytoplasm] + (R)-carnitine [peroxisome] → O-malonylcarnitine [peroxisome] + (R)-carnitine [cytoplasm]

61. carnitine-acetylcarnitine carrier, peroxisomal
   O-acetyl-L-carnitine [peroxisome] + (R)-carnitine [cytoplasm] → O-acetyl-L-carnitine [cytoplasm] + (R)-carnitine [peroxisome]
   Genes: HGNC_2342

62. COT Facilitated diffusion
   O-octanoyl-L-carnitine [peroxisome] + (R)-carnitine [cytoplasm] → O-octanoyl-L-carnitine [cytoplasm] + (R)-carnitine [peroxisome]
   Genes: HGNC_2366

63. Facilitated diffusion
   (R)-carnitine [cytoplasm] + O-linoelaidylcarnitine [peroxisome] → (R)-carnitine [peroxisome] + O-linoelaidylcarnitine [cytoplasm]

64. Postulated transport reaction
   ATP(4-) [endoplasmic reticulum] + 3alpha,7alpha-dihydroxy-5beta-cholestan-26-oyl-CoA [endoplasmic reticulum] + H2O [endoplasmic reticulum] → ADP(3-) [endoplasmic reticulum] + 3alpha,7alpha-dihydroxy-5beta-cholestan-26-oyl-CoA [peroxisome] + H+ [endoplasmic reticulum] + phosphate [endoplasmic reticulum]

65. Postulated transport reaction
   ATP(4-) [endoplasmic reticulum] + (25R)-3alpha,7alpha,12alpha-trihydroxy-5beta-cholestan-26-oyl-CoA(4-) [endoplasmic reticulum] + H2O [endoplasmic reticulum] → ADP(3-) [endoplasmic reticulum] + (25R)-3alpha,7alpha,12alpha-trihydroxy-5beta-cholestan-26-oyl-CoA(4-) [peroxisome] + H+ [endoplasmic reticulum] + phosphate [endoplasmic reticulum]

66. Postulated transport reaction
   chenodeoxycholoyl-CoA [peroxisome] ⇌ chenodeoxycholoyl-CoA [cytoplasm]

67. Active transport
   2-oxoglutarate(2-) [peroxisome] + isocitrate(3-) [cytoplasm] → 2-oxoglutarate(2-) [cytoplasm] + isocitrate(3-) [peroxisome]

68. Postulated transport reaction
   propionyl-CoA(4-) [cytoplasm] ⇌ propionyl-CoA(4-) [peroxisome]

69. ATP-binding Cassette (ABC) TCDB:3.A.1.203.3
   ATP(4-) [cytoplasm] + H2O [cytoplasm] + propionyl-CoA(4-) [cytoplasm] → ADP(3-) [cytoplasm] + H+ [cytoplasm] + phosphate [cytoplasm] + propionyl-CoA(4-) [peroxisome]
   Genes: HGNC_61

70. ADP transporter, peroxisomal
   ADP(3-) [cytoplasm] ⇌ ADP(3-) [peroxisome]

71. ATP-binding Cassette (ABC) TCDB:3.A.1.203.3
   ATP(4-) [cytoplasm] + H2O [cytoplasm] + linoleoyl-CoA [cytoplasm] → ADP(3-) [cytoplasm] + H+ [cytoplasm] + linoleoyl-CoA [peroxisome] + phosphate [cytoplasm]
   Genes: HGNC_61

72. ATP-binding Cassette (ABC) TCDB:3.A.1.203.3
   arachidonoyl-CoA(4-) [cytoplasm] + ATP(4-) [cytoplasm] + H2O [cytoplasm] → ADP(3-) [cytoplasm] + arachidonoyl-CoA(4-) [peroxisome] + H+ [cytoplasm] + phosphate [cytoplasm]
   Genes: HGNC_61

73. Major Facilitator(MFS) TCDB:2.A.1.13.1
   H+ [peroxisome] + (S)-lactate [peroxisome] ⇌ H+ [cytoplasm] + (S)-lactate [cytoplasm]
   Genes: HGNC_10922

74. ATP-binding Cassette (ABC) TCDB:3.A.1.203.1
   ATP(4-) [cytoplasm] + H2O [cytoplasm] + 3alpha,7alpha,12alpha-trihydroxy-5beta-cholestan-26-oic acid [cytoplasm] → ADP(3-) [cytoplasm] + H+ [cytoplasm] + phosphate [cytoplasm] + 3alpha,7alpha,12alpha-trihydroxy-5beta-cholestan-26-oic acid [peroxisome]
   Genes: HGNC_67

75. ATP-binding Cassette (ABC) TCDB:3.A.1.203.1
   ATP(4-) [cytoplasm] + 3alpha,7alpha-dihydroxy-5beta-cholestan-26-oic acid [cytoplasm] + H2O [cytoplasm] → ADP(3-) [cytoplasm] + 3alpha,7alpha-dihydroxy-5beta-cholestan-26-oic acid [peroxisome] + H+ [cytoplasm] + phosphate [cytoplasm]
   Genes: HGNC_67

76. transport of dimethylnonanoylcarnitine from peroxisomes to cytosol
   O-(4,8-dimethylnonanoyl)carnitine [peroxisome] ⇌ O-(4,8-dimethylnonanoyl)carnitine [cytoplasm]
   Genes: HGNC_1421

77. transport of nervonylcoa into peroxisomes
   ATP(4-) [cytoplasm] + H2O [cytoplasm] + (15Z)-tetracosenoyl-CoA(4-) [cytoplasm] → ADP(3-) [cytoplasm] + H+ [cytoplasm] + (15Z)-tetracosenoyl-CoA(4-) [peroxisome] + phosphate [cytoplasm]
   Genes: HGNC_61 and HGNC_66

78. transport of Stearoyl-CoA from cytosol to peroxisomes
   ATP(4-) [cytoplasm] + H2O [cytoplasm] + stearoyl-CoA(4-) [cytoplasm] → ADP(3-) [cytoplasm] + H+ [cytoplasm] + phosphate [cytoplasm] + stearoyl-CoA(4-) [peroxisome]
   Genes: HGNC_61

79. transport of stearidonylcoa into peroxisomes.
   ATP(4-) [cytoplasm] + H2O [cytoplasm] + (6Z,9Z,12Z,15Z)-octadecatetraenoyl-CoA(4-) [cytoplasm] → ADP(3-) [cytoplasm] + H+ [cytoplasm] + phosphate [cytoplasm] + (6Z,9Z,12Z,15Z)-octadecatetraenoyl-CoA(4-) [peroxisome]
   Genes: HGNC_61

80. Lactate transport
   (S)-lactate [peroxisome] → (S)-lactate [cytoplasm]

81. transport of NAD into peroxisome
   NAD(1-) [peroxisome] → NAD(1-) [cytoplasm]

82. fatty acid intracellular transport
   docosa-4,7,10,13,16-pentaenoyl coenzyme A [peroxisome] → docosa-4,7,10,13,16-pentaenoyl coenzyme A [cytoplasm]

83. transport of docosapentenoylcoa into peroxisomes.
   ATP(4-) [cytoplasm] + docosa-4,7,10,13,16-pentaenoyl coenzyme A [cytoplasm] + H2O [cytoplasm] → ADP(3-) [cytoplasm] + docosa-4,7,10,13,16-pentaenoyl coenzyme A [peroxisome] + H+ [cytoplasm] + phosphate [cytoplasm]
   Genes: HGNC_61 and HGNC_66

84. pristcoa peroxisomal transport
   pristanoyl-CoA [peroxisome] ⇌ pristanoyl-CoA [cytoplasm]

85. transport of pristanoylcoa from cytosol to peroxisomes.
   ATP(4-) [cytoplasm] + H2O [cytoplasm] + pristanoyl-CoA [cytoplasm] → ADP(3-) [cytoplasm] + H+ [cytoplasm] + phosphate [cytoplasm] + pristanoyl-CoA [peroxisome]
   Genes: HGNC_67

86. Sterol carrier protein 2
   phytanoyl-CoA(4-) [peroxisome] → phytanoyl-CoA(4-) [cytoplasm]
   Genes: HGNC_10606

87. transport of phytanoylcoa from cytosol to peroxisomes.
   ATP(4-) [cytoplasm] + H2O [cytoplasm] + phytanoyl-CoA(4-) [cytoplasm] → ADP(3-) [cytoplasm] + H+ [cytoplasm] + phytanoyl-CoA(4-) [peroxisome] + phosphate [cytoplasm]
   Genes: HGNC_67

88. Postulated transport reaction
   choloyl-CoA(4-) [peroxisome] ⇌ choloyl-CoA(4-) [cytoplasm]

89. ATP-binding Cassette (ABC) TCDB:3.A.1.203.3
   ATP(4-) [cytoplasm] + choloyl-CoA(4-) [cytoplasm] + H2O [cytoplasm] → ADP(3-) [cytoplasm] + choloyl-CoA(4-) [peroxisome] + H+ [cytoplasm] + phosphate [cytoplasm]
   Genes: HGNC_61

Subsystem: Transport, Peroxisomal